Lactobacillus salivarius strain DSM 20492 (Tjmoutinho/Lactobacillus): Porphyrin and chlorophyll metabolism
Organism: Ligilactobacillus salivarius
16 reactions and 2 genes.
The model file names no subsystems; reactions are grouped by the subsystem or pathway that their identifiers have in BiGG, VMH, KEGG or MetaCyc, so a group may be only a fragment of its pathway.

reaction | equation | compartment | EC | gene rule | PMID
rxn06979_c: cobyrinate:L-glutamine amido-ligase (ADP-forming) | 2 H2O + 2 ATP + 2 L-Glutamine + Cobyrinate <-> 2 ADP + 2 Phosphate + 2 L-Glutamate + 2 H+ + Cob(II)yrinate diamide | cytosol | 6.3.5.11 | 1624__SBML_DOT;SBML_DOT__peg_._28 | -
rxn06937_c: L-Glutamate:tRNA(Glu) ligase (AMP-forming) | ATP + L-Glutamate + tRNA-Glu -> PPi + AMP + H+ + L-Glutamyl-tRNA-Glu | cytosol | 6.1.1.17, 6.1.1.24 | 1624__SBML_DOT;SBML_DOT__peg_._1746 | -
rxn00224_c: protoheme ferro-lyase (protoporphyrin-forming) | Heme + 2 H+ -> Protoporphyrin + Fe2+ | cytosol | 4.99.1.1 | - | -
rxn02304_c: Protoporphyrinogen-IX:oxygen oxidoreductase | 6 H2O + 2 Protoporphyrin -> 3 O2 + 2 ProtoporphyrinogenIX | cytosol | 1.3.3.4 | - | -
rxn02303_c: Coproporphyrinogen:oxygen oxidoreductase(decarboxylating) | 2 H2O + 2 CO2 + ProtoporphyrinogenIX -> O2 + 2 H+ + CoproporphyrinogenIII | cytosol | 1.3.3.3 | - | -
rxn02288_c: Uroporphyrinogen-III carboxy-lyase | 4 CO2 + CoproporphyrinogenIII -> 4 H+ + UroporphyrinogenIII | cytosol | 4.1.1.37 | - | -
rxn02287_c: S-Adenosyl-L-methionine:uroporphyrin-III C-methyltransferase | 2 S-Adenosyl-L-methionine + UroporphyrinogenIII -> 2 S-Adenosyl-homocysteine + H+ + Precorrin 2 | cytosol | 2.1.1.107 | - | -
rxn02774_c: S-Adenosyl-L-methionine:uroporphyrin-III C-methyltransferase | NAD + Precorrin 2 -> NADH + 2 H+ + Sirohydrochlorin | cytosol | 1.3.1.76 | - | -
rxn02056_c: S-Adenosyl-L-methionine:uroporphyrin-III C-methyltransferase | Sirohydrochlorin + Fe2+ -> 2 H+ + Siroheme | cytosol | 4.99.1.4 | - | -
rxn05029_c: ATP:cobinamide Cobeta-adenosyltransferase | ATP + H+ + Cobinamide -> Triphosphate + Adenosyl cobinamide | cytosol | 2.5.1.17 | - | -
rxn03536_c: Adenosyl cobinamide kinase | ATP + Adenosyl cobinamide -> ADP + H+ + Adenosyl cobinamide phosphate | cytosol | 2.7.1.156 | - | -
rxn03537_c: Adenosyl cobinamide phosphate guanyltransferase | GTP + Adenosyl cobinamide phosphate -> PPi + H+ + Adenosylcobinamide-GDP | cytosol | 2.7.7.62 | - | -
rxn03538_c: Adenosylcobalamin 5'-phosphate synthase | alpha-Ribazole + Adenosylcobinamide-GDP -> H+ + GMP + Calomide | cytosol | 2.7.8.26 | - | -
rxn00056_c: Fe(II):oxygen oxidoreductase | 2 H2O + 4 fe3 -> O2 + 4 H+ + 4 Fe2+ | cytosol | 1.16.3.1 | - | -
rxn02897_c: Nicotinate-nucleotide:dimethylbenzimidazole phospho-D-ribosyltransferase | Nicotinate ribonucleotide + Dimethylbenzimidazole -> H+ + Niacin + alpha-Ribazole 5'-phosphate | cytosol | 2.4.2.21 | - | -
rxn03150_c: alpha-ribazole 5-phosphate phosphatase | H2O + alpha-Ribazole 5'-phosphate -> Phosphate + alpha-Ribazole | cytosol | 3.1.3.73 | - | -